Betaproteobacteria_bacterium (AuReMe/HoloInteract): L-histidine degradation VI
Organism: Betaproteobacteria bacterium
4 reactions.

1. rxn11596 (RXN-7587)
   4-imidazolone-5-propanoate + H2O → formyl-L-isoglutamine  (cytosol)

2. RXN-7592
   formyl-L-isoglutamine + H2O → L-isoglutamine + formate  (cytosol)

3. rxn11487 (RXN-7593)
   4-imidazolone-5-propanoate + dioxygen + H2O + a reduced two electron carrier → 4-oxoglutaramate + ammonium + formate + an oxidized electron carrier  (cytosol)

4. rxn00201 (RXN-7594)
   4-oxoglutaramate + H2O → 2-oxoglutarate + ammonium  (cytosol)